Path2Models BMID000000141025: Carbon fixation in photosynthetic organisms
Organism: Buchnera aphidicola subsp. Cinara cedri (strain Cc)
11 reactions and 15 genes.
The model assigns no subsystems; reactions are grouped by the KEGG pathway of their KEGG reaction, so a group may be only a fragment of its pathway. Arrows are two-way because the pipeline did not curate directions.

- D-fructofuranose 1,6-bisphosphate(4-) ⇌ D-glyceraldehyde 3-phosphate + glycerone phosphate in the intracellular. D-fructose-1,6-bisphosphate D-glyceraldehyde-3-phosphate-lyase (glycerone-phosphate-forming) (EC 4.1.2.13), encoded by BCc_279 or MetaCyc_BU451_MONOMER.
- H(+) + NADH(2-) + 3-phosphonato-D-glyceroyl phosphate(4-) ⇌ D-glyceraldehyde 3-phosphate + NAD(+) + phosphate in the intracellular. D-glyceraldehyde-3-phosphate:NAD+ oxidoreductase (phosphorylating) (EC 1.2.1.12, 1.2.1.13, 1.2.1.59), encoded by BCc_181 or MetaCyc_BU298_MONOMER.
- glycerone phosphate ⇌ D-glyceraldehyde 3-phosphate in the intracellular. D-glyceraldehyde-3-phosphate aldose-ketose-isomerase (EC 5.3.1.1), encoded by BCc_188 or MetaCyc_BU307_MONOMER.
- sedoheptulose 7-phosphate(2-) + D-glyceraldehyde 3-phosphate ⇌ D-xylulose 5-phosphate(2-) + D-ribose 5-phosphate in the intracellular. Sedoheptulose-7-phosphate:D-glyceraldehyde-3-phosphate glycolaldehyde transferase (EC 2.2.1.1), encoded by BCc_058 or MetaCyc_BU094_MONOMER.
- D-ribulose 5-phosphate(2-) ⇌ D-ribose 5-phosphate in the intracellular. D-ribose-5-phosphate aldose-ketose-isomerase (EC 5.3.1.20, 5.3.1.6), encoded by BCc_259 or MetaCyc_BU411_MONOMER.
- D-xylulose 5-phosphate(2-) ⇌ D-ribulose 5-phosphate(2-) in the intracellular. D-Ribulose-5-phosphate 3-epimerase (EC 5.1.3.1), encoded by BCc_351 or MetaCyc_BU537_MONOMER.
- D-xylulose 5-phosphate(2-) + D-erythrose 4-phosphate(2-) ⇌ D-glyceraldehyde 3-phosphate + beta-D-fructofuranose 6-phosphate(2-) in the intracellular. D-Fructose 6-phosphate:D-glyceraldehyde-3-phosphate glycolaldehyde transferase (EC 2.2.1.1), encoded by BCc_058 or MetaCyc_BU094_MONOMER.
- H(+) + 3-phosphonato-D-glyceroyl phosphate(4-) + NADPH ⇌ NADP(+) + D-glyceraldehyde 3-phosphate + phosphate in the intracellular. D-glyceraldehyde-3-phosphate:NADP+ oxidoreductase (phosphorylating) (EC 1.2.1.13, 1.2.1.59), encoded by BCc_181.
- H2O + D-fructofuranose 1,6-bisphosphate(4-) ⇌ beta-D-fructofuranose 6-phosphate(2-) + phosphate in the intracellular. D-Fructose-1,6-bisphosphate 1-phosphohydrolase (EC 3.1.3.11), encoded by BCc_187.
- D-erythrose 4-phosphate(2-) + glycerone phosphate ⇌ sedoheptulose 1,7-bisphosphate(4-) in the intracellular. Sedoheptulose 1,7-bisphosphate D-glyceraldehyde-3-phosphate-lyase (EC 4.1.2.-, 4.1.2.13), encoded by BCc_279.
- 3-phosphonato-D-glyceroyl phosphate(4-) + ADP ⇌ 3-phospho-D-glycerate + ATP in the intracellular. ATP:3-phospho-D-glycerate 1-phosphotransferase (EC 2.7.2.3), encoded by BCc_278 or MetaCyc_BU450_MONOMER.

Genes: BCc_279, MetaCyc_BU451_MONOMER, BCc_181, MetaCyc_BU298_MONOMER, BCc_188, MetaCyc_BU307_MONOMER, BCc_278, MetaCyc_BU450_MONOMER, BCc_058, MetaCyc_BU094_MONOMER, BCc_259, MetaCyc_BU411_MONOMER, BCc_351, MetaCyc_BU537_MONOMER, BCc_187